BiGGr 562_13780: Valine, leucine, and isoleucine metabolism
Organism: Escherichia coli (genome 562.13780)
16 reactions and 16 genes.
The model file names no subsystems; reactions are grouped by the subsystem or pathway that their identifiers have in BiGG, VMH, KEGG or MetaCyc, so a group may be only a fragment of its pathway.

- (2R,3S)-3-isopropylmalate(2-) + NAD(1-) → (2S)-2-isopropyl-3-oxosuccinate(2-) + hydron + NADH(2-) in the cytosol. 3-isopropylmalate dehydrogenase (EC 1.1.1.85), encoded by COJAGOOJ_03266 or COJAGOOJ_01546.
- (2S)-2-isopropyl-3-oxosuccinate(2-) + hydron → 4-methyl-2-oxopentanoate + CO2 in the cytosol. 2-Oxo-4-methyl-3-carboxypentanoate decarboxylation (EC 1.1.1.85), spontaneous (no gene).
- 4-methyl-2-oxopentanoate + L-glutamate(1-) → 2-oxoglutarate(2-) + L-leucine zwitterion in the cytosol. leucine transaminase (irreversible) (EC 2.6.1.42, 2.6.1.6, 2.6.1.67), encoded by COJAGOOJ_04001 or COJAGOOJ_03708.
- 2-oxoglutarate(2-) + L-isoleucine zwitterion ⇌ (S)-3-methyl-2-oxovalerate + L-glutamate(1-) in the cytosol. isoleucine transaminase (EC 2.6.1.42), encoded by COJAGOOJ_04001.
- 2-oxoglutarate(2-) + L-valine zwitterion ⇌ 3-methyl-2-oxobutanoate + L-glutamate(1-) in the cytosol. valine transaminase (EC 2.6.1.42, 2.6.1.6), encoded by COJAGOOJ_04001.
- 3-methyl-2-oxobutanoate + acetyl-CoA(4-) + H2O → (2S)-2-isopropylmalate(2-) + coenzyme A(4-) + hydron in the cytosol. 2-isopropylmalate synthase (EC 2.3.3.13), encoded by COJAGOOJ_03265.
- 2-isopropylmaleate(2-) + H2O ⇌ (2S)-2-isopropylmalate(2-) in the cytosol. 2-isopropylmalate hydratase (EC 4.2.1.33), encoded by COJAGOOJ_03268 and COJAGOOJ_03267.
- 2-oxobutanoate + hydron + pyruvate → (S)-2-acetyl-2-hydroxybutanoate + CO2 in the cytosol. 2-aceto-2-hydroxybutanoate synthase (EC 2.2.1.6), encoded by (COJAGOOJ_04099 and COJAGOOJ_04098) or (COJAGOOJ_03263 and COJAGOOJ_03262).
- (S)-2-acetyl-2-hydroxybutanoate + hydron + NADPH(4-) ⇌ (2R,3R)-2,3-dihydroxy-3-methylpentanoate + NADP(3-) in the cytosol. ketol-acid reductoisomerase (2-Acetolactate) (EC 1.1.1.86), encoded by COJAGOOJ_03997.
- (2R,3R)-2,3-dihydroxy-3-methylpentanoate → (S)-3-methyl-2-oxovalerate + H2O in the cytosol. Dihydroxy-acid dehydratase (2,3-dihydroxy-3-methylpentanoate) (EC 4.2.1.9), encoded by COJAGOOJ_04000.
- (R)-2,3-dihydroxy-3-methylbutanoate + NADP(3-) ⇌ (2S)-2-hydroxy-2-methyl-3-oxobutanoate + hydron + NADPH(4-) in the cytosol. ketol-acid reductoisomerase (2,3-dihydroxy-3-methylbutanoate) (EC 1.1.1.383, 1.1.1.86), encoded by COJAGOOJ_03997.
- hydron + 2 pyruvate → (2S)-2-hydroxy-2-methyl-3-oxobutanoate + CO2 in the cytosol. acetolactate synthase (EC 2.2.1.6), encoded by (COJAGOOJ_03263 and COJAGOOJ_03262) or (COJAGOOJ_04099 and COJAGOOJ_04098).
- 3-methyl-2-oxobutanoate + L-alanine ⇌ pyruvate + L-valine zwitterion in the cytosol. Valine-pyruvate aminotransferase (EC 2.6.1.66), encoded by COJAGOOJ_04221.
- (R)-2,3-dihydroxy-3-methylbutanoate → 3-methyl-2-oxobutanoate + H2O in the cytosol. dihydroxy-acid dehydratase (2,3-dihydroxy-3-methylbutanoate) (EC 4.2.1.9), encoded by COJAGOOJ_04000.
- (2R,3S)-3-isopropylmalate(2-) ⇌ 2-isopropylmaleate(2-) + H2O in the cytosol. 3-isopropylmalate dehydratase (EC 4.2.1.33), encoded by COJAGOOJ_03268 and COJAGOOJ_03267.
- L-threonine zwitterion → 2-oxobutanoate + ammonium in the cytosol. L-threonine deaminase (EC 4.3.1.19), encoded by COJAGOOJ_03999 or COJAGOOJ_00152.